Biosynthesis of cofactors - Salinarchaeum sp. Harcht-Bsk1
KEGG pathway sali01240
Organism: Salinarchaeum sp. Harcht-Bsk1 (Prokaryotes > Archaea > Methanobacteriota > Salinarchaeum)
The steps and any description are KEGG's general ones. This genome's genes are matched to them by orthology.
Class: Pathway map

Coenzyme A biosynthesis, archaea, 2-oxoisovalerate => 4-phosphopantoate => CoA (module M00914, complete in this genome)
Step 1: 3-Methyl-2-oxobutanoic acid => 2-Dehydropantoate. 5,10-Methylenetetrahydrofolate + 3-Methyl-2-oxobutanoic acid + H2O <=> Tetrahydrofolate + 2-Dehydropantoate (R01226, EC 2.1.2.11). Catalysed by 3-methyl-2-oxobutanoate hydroxymethyltransferase: panB (L593_11935).
Step 2: 2-Dehydropantoate => (R)-Pantoate. (R)-Pantoate + NADP+ <=> 2-Dehydropantoate + NADPH + H+ (R02472, EC 1.1.1.169). Catalysed by 2-dehydropantoate 2-reductase: L593_08310.
Step 3: (R)-Pantoate => (R)-4-Phosphopantoate. ATP + (R)-Pantoate <=> ADP + (R)-4-Phosphopantoate (R09378, EC 2.7.1.169). Catalysed by pantoate kinase: L593_09575.
Step 4: (R)-4-Phosphopantoate => D-4'-Phosphopantothenate. ATP + (R)-4-Phosphopantoate + beta-Alanine <=> AMP + Diphosphate + D-4'-Phosphopantothenate (R09379, EC 6.3.2.36). Catalysed by 4-phosphopantoate---beta-alanine ligase: L593_09565.
Step 5: D-4'-Phosphopantothenate => (R)-4'-Phosphopantothenoyl-L-cysteine. CTP + D-4'-Phosphopantothenate + L-Cysteine <=> CMP + Diphosphate + (R)-4'-Phosphopantothenoyl-L-cysteine (R04231, EC 6.3.2.5). Catalysed by phosphopantothenoylcysteine decarboxylase / phosphopantothenate---cysteine ligase: L593_00725.
Step 6: (R)-4'-Phosphopantothenoyl-L-cysteine => Pantetheine 4'-phosphate. (R)-4'-Phosphopantothenoyl-L-cysteine <=> Pantetheine 4'-phosphate + CO2 (R03269, EC 4.1.1.36). Catalysed by phosphopantothenoylcysteine decarboxylase / phosphopantothenate---cysteine ligase: L593_00725.
Step 7: Pantetheine 4'-phosphate => Dephospho-CoA. ATP + Pantetheine 4'-phosphate <=> Diphosphate + Dephospho-CoA (R03035, EC 2.7.7.3). Catalysed by pantetheine-phosphate adenylyltransferase: L593_10170.
Step 8: Dephospho-CoA => CoA. GTP + Dephospho-CoA <=> GDP + CoA (R12608, EC 2.7.1.237). Catalysed by GTP-dependent dephospho-CoA kinase: L593_13905.

De novo pyrimidine biosynthesis, glutamine (+ PRPP) => UMP (module M00051, complete in this genome)
Step 1: L-Glutamine => Carbamoyl phosphate. 2 ATP + L-Glutamine + HCO3- + H2O <=> 2 ADP + Orthophosphate + L-Glutamate + Carbamoyl phosphate (R00575, EC 6.3.5.5). Catalysed by carbamoyl-phosphate synthase large subunit: carB (L593_12965); carbamoyl-phosphate synthase small subunit: L593_04595.
Step 2: Carbamoyl phosphate => N-Carbamoyl-L-aspartate. Carbamoyl phosphate + L-Aspartate <=> Orthophosphate + N-Carbamoyl-L-aspartate (R01397, EC 2.1.3.2). Catalysed by aspartate carbamoyltransferase catalytic subunit: pyrB (L593_01940); aspartate carbamoyltransferase regulatory subunit: L593_01935.
Step 3: N-Carbamoyl-L-aspartate => (S)-Dihydroorotate. (S)-Dihydroorotate + H2O <=> N-Carbamoyl-L-aspartate (R01993, EC 3.5.2.3). Catalysed by dihydroorotase: L593_02700.
Step 4: (S)-Dihydroorotate => Orotate. (S)-Dihydroorotate + Quinone <=> Orotate + Hydroquinone (R01868, EC 1.3.5.2). Catalysed by dihydroorotate dehydrogenase: L593_05530.
Step 5: Orotate + 5-Phospho-alpha-D-ribose 1-diphosphate => Orotidine 5'-phosphate. Orotidine 5'-phosphate + Diphosphate <=> Orotate + 5-Phospho-alpha-D-ribose 1-diphosphate (R01870, EC 2.4.2.10). Catalysed by orotate phosphoribosyltransferase: L593_13265.
Step 6: Orotidine 5'-phosphate => UMP. Orotidine 5'-phosphate <=> UMP + CO2 (R00965, EC 4.1.1.23). Catalysed by orotidine-5'-phosphate decarboxylase: L593_12065.

F420 biosynthesis, archaea (module M00378, complete in this genome)
Step 1: 5-Amino-6-(1-D-ribitylamino)uracil => 5-Amino-5-(4-hydroxybenzyl)-6-(D-ribitylimino)-5,6-dihydrouracil. 5-Amino-6-(1-D-ribitylamino)uracil + L-Tyrosine + S-Adenosyl-L-methionine <=> 5-Amino-5-(4-hydroxybenzyl)-6-(D-ribitylimino)-5,6-dihydrouracil + Iminoglycine + L-Methionine + 5'-Deoxyadenosine (R12161, EC 2.5.1.147). Catalysed by 5-amino-6-(D-ribitylamino)uracil---L-tyrosine 4-hydroxyphenyl transferase: L593_13865.
Step 2: 5-Amino-5-(4-hydroxybenzyl)-6-(D-ribitylimino)-5,6-dihydrouracil => 7,8-Didemethyl-8-hydroxy-5-deazariboflavin. 5-Amino-5-(4-hydroxybenzyl)-6-(D-ribitylimino)-5,6-dihydrouracil + S-Adenosyl-L-methionine <=> 7,8-Didemethyl-8-hydroxy-5-deazariboflavin + Ammonia + L-Methionine + 5'-Deoxyadenosine (R12162, EC 4.3.1.32). Catalysed by 7,8-didemethyl-8-hydroxy-5-deazariboflavin synthase: cofG (L593_00095).
Step 3: New starting compound: (2S)-2-Phospholactate => (2S)-Lactyl-2-diphospho-5'-guanosine. (2S)-2-Phospholactate + GTP <=> (2S)-Lactyl-2-diphospho-5'-guanosine + Diphosphate (R09397, EC 2.7.7.68). Catalysed by 2-phospho-L-lactate/phosphoenolpyruvate guanylyltransferase: L593_00100.
Step 4: (2S)-Lactyl-2-diphospho-5'-guanosine + 7,8-Didemethyl-8-hydroxy-5-deazariboflavin => Coenzyme F420-0. 7,8-Didemethyl-8-hydroxy-5-deazariboflavin + (2S)-Lactyl-2-diphospho-5'-guanosine <=> Coenzyme F420-0 + GMP (R09398, EC 2.7.8.28). Catalysed by LPPG:FO 2-phospho-L-lactate transferase: L593_00185.
Step 5: Coenzyme F420-0 => Coenzyme F420-1. Coenzyme F420-0 + GTP + L-Glutamate <=> Coenzyme F420-1 + GDP + Orthophosphate (R09399, EC 6.3.2.31). Catalysed by coenzyme F420-0:L-glutamate ligase / coenzyme F420-1:gamma-L-glutamate ligase: L593_00130.
Step 6: Coenzyme F420-1 => Coenzyme F420. Coenzyme F420-1 + GTP + L-Glutamate <=> Coenzyme F420 + GDP + Orthophosphate (R09400, EC 6.3.2.34). Catalysed by coenzyme F420-0:L-glutamate ligase / coenzyme F420-1:gamma-L-glutamate ligase: L593_00130.

Pyrimidine ribonucleotide biosynthesis, UMP => UDP/UTP,CDP/CTP (module M00052, complete in this genome)
Step 1: UMP <=> UDP. ATP + UMP <=> ADP + UDP (R00158, EC 2.7.4.22). Catalysed by uridylate kinase: pyrH (L593_03945).
Step 2: UDP <=> UTP. ATP + UDP <=> ADP + UTP (R00156, EC 2.7.4.6). Catalysed by nucleoside-diphosphate kinase: ndk (L593_01360).
Step 3: UTP => CTP. ATP + UTP + Ammonia <=> ADP + Orthophosphate + CTP (R00571, EC 6.3.4.2). Catalysed by CTP synthase: pyrG (L593_08010). Alternatively: ATP + UTP + L-Glutamine + H2O <=> ADP + Orthophosphate + CTP + L-Glutamate (R00573, EC 6.3.4.2). Catalysed by CTP synthase: pyrG.
Step 4: CTP <=> CDP. ATP + CDP <=> ADP + CTP (R00570, EC 2.7.4.6). Catalysed by nucleoside-diphosphate kinase: ndk.

Molybdenum cofactor biosynthesis, GTP => molybdenum cofactor (module M00880, complete in this genome)
Step 1: GTP => (8S)-3',8-Cyclo-7,8-dihydroguanosine 5'-triphosphate. GTP + S-Adenosyl-L-methionine + Reduced acceptor <=> (8S)-3',8-Cyclo-7,8-dihydroguanosine 5'-triphosphate + 5'-Deoxyadenosine + L-Methionine + Acceptor (R09394, EC 4.1.99.22). Catalysed by GTP 3',8-cyclase: L593_05260.
Step 2: (8S)-3',8-Cyclo-7,8-dihydroguanosine 5'-triphosphate => Precursor Z. (8S)-3',8-Cyclo-7,8-dihydroguanosine 5'-triphosphate + H2O <=> Precursor Z + Diphosphate (R11372, EC 4.6.1.17). Catalysed by cyclic pyranopterin monophosphate synthase: L593_02825.
Step 3: Precursor Z => Molybdopterin. Precursor Z + 2 Thiocarboxy-[sulfur-carrier protein] <=> Molybdopterin + 2 Sulfur-carrier protein (R09395, EC 2.8.1.12). Catalysed by molybdopterin synthase catalytic subunit: L593_07940.
Step 4: Molybdopterin => Adenylated molybdopterin. ATP + Molybdopterin <=> Diphosphate + Adenylated molybdopterin (R09726, EC 2.7.7.75). Catalysed by molybdopterin adenylyltransferase: L593_08680.
Step 5: Adenylated molybdopterin => Molybdoenzyme molybdenum cofactor. Adenylated molybdopterin + Molybdate <=> Molybdoenzyme molybdenum cofactor + AMP + H2O (R09735, EC 2.10.1.1). Catalysed by molybdopterin molybdotransferase: L593_06790, L593_06795.

Biotin biosynthesis, BioU pathway, pimeloyl-ACP/CoA => biotin (module M00950, complete in this genome)
Step 1: Pimeloyl-[acyl-carrier protein] => 8-Amino-7-oxononanoate. Pimeloyl-[acyl-carrier protein] + L-Alanine <=> 8-Amino-7-oxononanoate + Acyl-carrier protein + CO2 (R10124, EC 2.3.1.47). Catalysed by 8-amino-7-oxononanoate synthase: L593_14815.
Step 2: New starting compound: Pimeloyl-CoA => 8-Amino-7-oxononanoate. Pimeloyl-CoA + L-Alanine <=> 8-Amino-7-oxononanoate + CoA + CO2 (R03210, EC 2.3.1.47). Catalysed by 8-amino-7-oxononanoate synthase: L593_14815.
Step 3: 8-Amino-7-oxononanoate => 8-Amino-7-(carboxyamino)nonanoate. 8-Amino-7-oxononanoate + Protein lysine + CO2 <=> 8-Amino-7-(carboxyamino)nonanoate + [Protein]-(S)-2-amino-6-oxohexanoate (R12935, EC 2.6.1.121). Catalysed by 8-amino-7-oxononanoate carboxylating dehydrogenase: L593_14820.
Step 4: 8-Amino-7-(carboxyamino)nonanoate => Dethiobiotin. 8-Amino-7-(carboxyamino)nonanoate + ATP <=> Dethiobiotin + ADP + Orthophosphate (R12934, EC 6.3.3.3). Catalysed by dethiobiotin synthetase: L593_14810.
Step 5: Dethiobiotin => Biotin. Dethiobiotin + Sulfur donor + 2 S-Adenosyl-L-methionine + 2 e- + 2 H+ <=> Biotin + 2 L-Methionine + 2 5'-Deoxyadenosine (R01078, EC 2.8.1.6). Catalysed by biotin synthase: L593_14825.

Thiamine biosynthesis, archaea, AIR (+ NAD+) => TMP/TPP (module M00896, complete in this genome)
Step 1: Glycine + NAD+ => ADP-5-ethyl-4-methylthiazole-2-carboxylate. NAD+ + Glycine + Hydrogen sulfide <=> Nicotinamide + ADP-5-ethyl-4-methylthiazole-2-carboxylate + 3 H2O (R12026, EC 2.4.2.59). Catalysed by sulfide-dependent adenosine diphosphate thiazole synthase: L593_09560.
Step 2: ADP-5-ethyl-4-methylthiazole-2-carboxylate => 2-(2-Carboxy-4-methylthiazol-5-yl)ethyl phosphate. Reaction R10711. No gene is listed for this step.
Step 3: New starting compound: Aminoimidazole ribotide => 4-Amino-2-methyl-5-(phosphooxymethyl)pyrimidine. Aminoimidazole ribotide + S-Adenosyl-L-methionine <=> 4-Amino-2-methyl-5-(phosphooxymethyl)pyrimidine + 5'-Deoxyadenosine + L-Methionine + Formate + CO (R03472, EC 4.1.99.17). Catalysed by phosphomethylpyrimidine synthase: L593_07285.
Step 4: 4-Amino-2-methyl-5-(phosphooxymethyl)pyrimidine => 4-Amino-5-hydroxymethyl-2-methylpyrimidine diphosphate. ATP + 4-Amino-2-methyl-5-(phosphooxymethyl)pyrimidine <=> ADP + 4-Amino-5-hydroxymethyl-2-methylpyrimidine diphosphate (R04509, EC 2.7.4.7). Catalysed by hydroxymethylpyrimidine kinase / phosphomethylpyrimidine kinase / thiamine-phosphate diphosphorylase: L593_03780.
Step 5: 4-Amino-5-hydroxymethyl-2-methylpyrimidine diphosphate + 2-(2-Carboxy-4-methylthiazol-5-yl)ethyl phosphate => Thiamin monophosphate. 4-Amino-5-hydroxymethyl-2-methylpyrimidine diphosphate + 2-(2-Carboxy-4-methylthiazol-5-yl)ethyl phosphate <=> Thiamin monophosphate + Diphosphate + CO2 (R10712, EC 2.5.1.3). Catalysed by thiamine-phosphate pyrophosphorylase: L593_06550; hydroxymethylpyrimidine kinase / phosphomethylpyrimidine kinase / thiamine-phosphate diphosphorylase: L593_03780.
Step 6: Thiamin monophosphate => Thiamin diphosphate. ATP + Thiamin monophosphate <=> ADP + Thiamin diphosphate (R00617, EC 2.7.4.16). Catalysed by thiamine-monophosphate kinase: L593_03085.

Adenine ribonucleotide biosynthesis, IMP => ADP,ATP (module M00049, complete in this genome)
Step 1: IMP => N6-(1,2-Dicarboxyethyl)-AMP. GTP + IMP + L-Aspartate <=> GDP + Orthophosphate + N6-(1,2-Dicarboxyethyl)-AMP (R01135, EC 6.3.4.4). Catalysed by adenylosuccinate synthase: L593_00910.
Step 2: N6-(1,2-Dicarboxyethyl)-AMP => AMP. N6-(1,2-Dicarboxyethyl)-AMP <=> Fumarate + AMP (R01083, EC 4.3.2.2). Catalysed by adenylosuccinate lyase: L593_02570.
Step 3: AMP => ADP. ATP + AMP <=> 2 ADP (R00127, EC 2.7.4.3). Catalysed by adenylate kinase: L593_02295; adenylate kinase: L593_10740.
Step 4: ADP => ATP. ATP + NDP <=> ADP + Nucleoside triphosphate (R00331, EC 2.7.4.6). Catalysed by nucleoside-diphosphate kinase: ndk.

Heme biosynthesis, archaea, siroheme => heme (module M00847, complete in this genome)
Step 1: Siroheme => 12,18-Didecarboxysiroheme. Siroheme <=> 12,18-Didecarboxysiroheme + 2 CO2 (R12000, EC 4.1.1.111). Catalysed by siroheme decarboxylase: L593_08205, L593_09710.
Step 2: 12,18-Didecarboxysiroheme <=> Fe-coproporphyrin III (R12001). Catalysed by Fe-coproporphyrin III synthase: L593_14185.
Step 3: Fe-coproporphyrin III => Heme. Fe-coproporphyrin III + 2 S-Adenosyl-L-methionine <=> Heme + 2 CO2 + 2 5'-Deoxyadenosine + 2 L-Methionine (R12002, EC 1.3.98.6). Catalysed by AdoMet-dependent heme synthase: L593_14195. Alternatively: Fe-coproporphyrin III + 2 Hydrogen peroxide <=> Heme + 2 CO2 + 4 H2O (R11522, EC 1.3.98.5). Catalysed by hydrogen peroxide-dependent heme synthase: L593_03925.

Heme biosynthesis, plants and bacteria, glutamate => heme (module M00121, partly present)
Step 1: L-Glutamate => L-Glutamyl-tRNA(Glu). tRNA(Glu) + L-Glutamate + ATP <=> L-Glutamyl-tRNA(Glu) + Diphosphate + AMP (R05578, EC 6.1.1.17). Catalysed by glutamyl-tRNA synthetase: gltX (L593_01120).
Step 2: L-Glutamyl-tRNA(Glu) => (S)-4-Amino-5-oxopentanoate. L-Glutamyl-tRNA(Glu) + NADPH + H+ <=> (S)-4-Amino-5-oxopentanoate + tRNA(Glu) + NADP+ (R04109, EC 1.2.1.70). Catalysed by glutamyl-tRNA reductase: hemA (L593_09720).
Step 3: (S)-4-Amino-5-oxopentanoate => 5-Aminolevulinate. 5-Aminolevulinate <=> (S)-4-Amino-5-oxopentanoate (R02272, EC 5.4.3.8). Catalysed by glutamate-1-semialdehyde 2,1-aminomutase: L593_12795.
Step 4: 5-Aminolevulinate => Porphobilinogen. 2 5-Aminolevulinate <=> Porphobilinogen + 2 H2O (R00036, EC 4.2.1.24). Catalysed by porphobilinogen synthase: L593_09930.
Step 5: Porphobilinogen => Hydroxymethylbilane. 4 Porphobilinogen + H2O <=> Hydroxymethylbilane + 4 Ammonia (R00084, EC 2.5.1.61). Catalysed by hydroxymethylbilane synthase: L593_03660.
Step 6: Hydroxymethylbilane => Uroporphyrinogen III. Hydroxymethylbilane <=> Uroporphyrinogen III + H2O (R03165, EC 4.2.1.75). Catalysed by uroporphyrinogen-III synthase: hemD (L593_03650).
Step 7: Uroporphyrinogen III => Coproporphyrinogen III. Reaction R03197. No gene is listed for this step.
Step 8: Coproporphyrinogen III => Protoporphyrinogen IX. Reaction R03220 or R06895. No gene is listed for this step.
Step 9: Protoporphyrinogen IX => Protoporphyrin. Protoporphyrinogen IX + 3 Quinone <=> Protoporphyrin + 3 Hydroquinone (R09489, EC 1.3.5.3). Catalysed by menaquinone-dependent protoporphyrinogen oxidase: L593_02010, L593_10680.
Step 10: Protoporphyrin => Heme. Reaction R00310. No gene is listed for this step.

Siroheme biosynthesis, glutamyl-tRNA => siroheme (module M00846, partly present)
Step 1: L-Glutamyl-tRNA(Glu) => (S)-4-Amino-5-oxopentanoate. Reaction R04109 (hemA), as in step 2 of module M00121.
Step 2: (S)-4-Amino-5-oxopentanoate => 5-Aminolevulinate. Reaction R02272 (L593_12795), as in step 3 of module M00121.
Step 3: 5-Aminolevulinate => Porphobilinogen. Reaction R00036 (L593_09930), as in step 4 of module M00121.
Step 4: Porphobilinogen => Hydroxymethylbilane. Reaction R00084 (L593_03660), as in step 5 of module M00121.
Step 5: Hydroxymethylbilane => Uroporphyrinogen III. Reaction R03165 (hemD), as in step 6 of module M00121.
Step 6: Uroporphyrinogen III => Precorrin 2. 2 S-Adenosyl-L-methionine + Uroporphyrinogen III <=> 2 S-Adenosyl-L-homocysteine + Precorrin 2 (R03194, EC 2.1.1.107). Catalysed by uroporphyrin-III C-methyltransferase: L593_03655.
Step 7: Precorrin 2 => Sirohydrochlorin. Precorrin 2 + NAD+ <=> Sirohydrochlorin + NADH + H+ (R03947, EC 1.3.1.76). Catalysed by precorrin-2 dehydrogenase: L593_09715.
Step 8: Sirohydrochlorin => Siroheme. Reaction R02864. No gene is listed for this step.

Menaquinone biosynthesis, chorismate (+ polyprenyl-PP) => menaquinol (module M00116, partly present)
Step 1: Chorismate <=> Isochorismate (R01717, EC 5.4.4.2). Catalysed by menaquinone-specific isochorismate synthase: L593_14905.
Step 2: Isochorismate => 2-Succinyl-5-enolpyruvyl-6-hydroxy-3-cyclohexene-1-carboxylate. Isochorismate + 2-Oxoglutarate <=> 2-Succinyl-5-enolpyruvyl-6-hydroxy-3-cyclohexene-1-carboxylate + CO2 (R08165, EC 2.2.1.9). Catalysed by 2-succinyl-5-enolpyruvyl-6-hydroxy-3-cyclohexene-1-carboxylate synthase: L593_14910.
Step 3: 2-Succinyl-5-enolpyruvyl-6-hydroxy-3-cyclohexene-1-carboxylate => (1R,6R)-6-Hydroxy-2-succinylcyclohexa-2,4-diene-1-carboxylate. Reaction R08166. No gene is listed for this step.
Step 4: (1R,6R)-6-Hydroxy-2-succinylcyclohexa-2,4-diene-1-carboxylate => 2-Succinylbenzoate. 2-Succinylbenzoate + H2O <=> (1R,6R)-6-Hydroxy-2-succinylcyclohexa-2,4-diene-1-carboxylate (R04031, EC 4.2.1.113). Catalysed by o-succinylbenzoate synthase: L593_14930.
Step 5: 2-Succinylbenzoate => 2-Succinylbenzoyl-CoA. ATP + 2-Succinylbenzoate + CoA <=> AMP + Diphosphate + 2-Succinylbenzoyl-CoA (R04030, EC 6.2.1.26). Catalysed by o-succinylbenzoate---CoA ligase: L593_04810.
Step 6: 2-Succinylbenzoyl-CoA => 1,4-Dihydroxy-2-naphthoyl-CoA. 2-Succinylbenzoyl-CoA <=> 1,4-Dihydroxy-2-naphthoyl-CoA + H2O (R07263, EC 4.1.3.36). Catalysed by naphthoate synthase: L593_14920.
Step 7: 1,4-Dihydroxy-2-naphthoyl-CoA => 1,4-Dihydroxy-2-naphthoate. Reaction R07262. No gene is listed for this step.
Step 8: 1,4-Dihydroxy-2-naphthoate + all-trans-Polyprenyl diphosphate => Demethylmenaquinol. all-trans-Polyprenyl diphosphate + 1,4-Dihydroxy-2-naphthoate <=> Demethylmenaquinol + Diphosphate + CO2 (R10757, EC 2.5.1.74). Catalysed by 1,4-dihydroxy-2-naphthoate polyprenyltransferase: L593_14925.
Step 9: Demethylmenaquinol => Menaquinol. Reaction R09736. No gene is listed for this step.

Riboflavin biosynthesis, fungi, GTP => riboflavin/FMN/FAD (module M00911, partly present)
Step 1: GTP => 2,5-Diamino-6-(5-phospho-D-ribosylamino)pyrimidin-4(3H)-one. Reaction R00425. No gene is listed for this step.
Step 2: 2,5-Diamino-6-(5-phospho-D-ribosylamino)pyrimidin-4(3H)-one => 2,5-Diamino-6-(5-phospho-D-ribitylamino)pyrimidin-4(3H)-one. 2,5-Diamino-6-(5-phospho-D-ribosylamino)pyrimidin-4(3H)-one + NADH + H+ <=> 2,5-Diamino-6-(5-phospho-D-ribitylamino)pyrimidin-4(3H)-one + NAD+ (R09375, EC 1.1.1.302). Catalysed by 2,5-diamino-6-(ribosylamino)-4(3H)-pyrimidinone 5'-phosphate reductase: L593_07135. Alternatively: 2,5-Diamino-6-(5-phospho-D-ribosylamino)pyrimidin-4(3H)-one + NADPH + H+ <=> 2,5-Diamino-6-(5-phospho-D-ribitylamino)pyrimidin-4(3H)-one + NADP+ (R09376, EC 1.1.1.302). Catalysed by 2,5-diamino-6-(ribosylamino)-4(3H)-pyrimidinone 5'-phosphate reductase: L593_07135.
Step 3: 2,5-Diamino-6-(5-phospho-D-ribitylamino)pyrimidin-4(3H)-one => 5-Amino-6-(5'-phospho-D-ribitylamino)uracil. Reaction R09377. No gene is listed for this step.
Step 4: 5-Amino-6-(5'-phospho-D-ribitylamino)uracil => 5-Amino-6-(1-D-ribitylamino)uracil. 5-Amino-6-(5'-phospho-D-ribitylamino)uracil + H2O <=> 5-Amino-6-(1-D-ribitylamino)uracil + Orthophosphate (R07280, EC 3.1.3.104). Catalysed by FMN hydrolase / 5-amino-6-(5-phospho-D-ribitylamino)uracil phosphatase: L593_02665.
Step 5: New starting compound: D-Ribulose 5-phosphate => L-3,4-Dihydroxybutan-2-one 4-phosphate. D-Ribulose 5-phosphate <=> L-3,4-Dihydroxybutan-2-one 4-phosphate + Formate (R07281, EC 4.1.99.12). Catalysed by 3,4-dihydroxy 2-butanone 4-phosphate synthase: L593_07820.
Step 6: 5-Amino-6-(1-D-ribitylamino)uracil + L-3,4-Dihydroxybutan-2-one 4-phosphate => 6,7-Dimethyl-8-(D-ribityl)lumazine. 5-Amino-6-(1-D-ribitylamino)uracil + L-3,4-Dihydroxybutan-2-one 4-phosphate <=> 6,7-Dimethyl-8-(D-ribityl)lumazine + 2 H2O + Orthophosphate (R04457, EC 2.5.1.78). Catalysed by 6,7-dimethyl-8-ribityllumazine synthase: ribH (L593_13395).
Step 7: 6,7-Dimethyl-8-(D-ribityl)lumazine => Riboflavin. 2 6,7-Dimethyl-8-(D-ribityl)lumazine <=> Riboflavin + 5-Amino-6-(1-D-ribitylamino)uracil (R00066, EC 2.5.1.9). Catalysed by riboflavin synthase: L593_10860.
Step 8: Riboflavin => FMN. Reaction R00549. No gene is listed for this step.
Step 9: FMN => FAD. Reaction R00161. No gene is listed for this step.

NAD biosynthesis, aspartate => quinolinate => NAD (module M00115, partly present)
Step 1: L-Aspartate => Iminoaspartate. L-Aspartate + Oxygen <=> Iminoaspartate + Hydrogen peroxide (R00481, EC 1.4.3.16). Catalysed by L-aspartate oxidase: L593_04695.
Step 2: Iminoaspartate => Quinolinate. Quinolinate + 2 H2O + Orthophosphate <=> Iminoaspartate + Glycerone phosphate (R04292, EC 2.5.1.72). Catalysed by quinolinate synthase: L593_04690.
Step 3: Quinolinate => Nicotinate D-ribonucleotide. Nicotinate D-ribonucleotide + Diphosphate + CO2 <=> Quinolinate + 5-Phospho-alpha-D-ribose 1-diphosphate (R03348, EC 2.4.2.19). Catalysed by nicotinate-nucleotide pyrophosphorylase (carboxylating): L593_04710.
Step 4: Nicotinate D-ribonucleotide => Deamino-NAD+. Reaction R03005. No gene is listed for this step.
Step 5: Deamino-NAD+ => NAD+. ATP + Deamino-NAD+ + Ammonia <=> AMP + Diphosphate + NAD+ (R00189, EC 6.3.1.5). Catalysed by NAD+ synthase: L593_04460, L593_06575.

Pantothenate biosynthesis, valine/L-aspartate => pantothenate (module M00119, partly present)
Step 1: L-Valine <=> 3-Methyl-2-oxobutanoic acid. L-Valine + 2-Oxoglutarate <=> 3-Methyl-2-oxobutanoic acid + L-Glutamate (R01214, EC 2.6.1.42). Catalysed by branched-chain amino acid aminotransferase: L593_07375, L593_13090.
Step 2: 3-Methyl-2-oxobutanoic acid => 2-Dehydropantoate. Reaction R01226 (panB), as in step 1 of module M00914.
Step 3: 2-Dehydropantoate => (R)-Pantoate. Reaction R02472 (L593_08310), as in step 2 of module M00914.
Step 4: New starting compound: L-Aspartate => beta-Alanine. L-Aspartate <=> beta-Alanine + CO2 (R00489, EC 4.1.1.11). Catalysed by tyrosine decarboxylase / aspartate 1-decarboxylase: L593_04020.
Step 5: (R)-Pantoate + beta-Alanine => Pantothenate. Reaction R02473. No gene is listed for this step.

C1-unit interconversion, prokaryotes (module M00140, partly present)
Step 1: Tetrahydrofolate => 5,10-Methylenetetrahydrofolate. 5,10-Methylenetetrahydrofolate + Glycine + H2O <=> Tetrahydrofolate + L-Serine (R00945, EC 2.1.2.1). Catalysed by glycine hydroxymethyltransferase: glyA (L593_07460), glyA (L593_13500).
Step 2: 5,10-Methylenetetrahydrofolate <=> 5,10-Methenyltetrahydrofolate. 5,10-Methylenetetrahydrofolate + NADP+ <=> 5,10-Methenyltetrahydrofolate + NADPH (R01220, EC 1.5.1.5). Catalysed by methylenetetrahydrofolate dehydrogenase (NADP+) / methenyltetrahydrofolate cyclohydrolase: L593_12635.
Step 3: 5,10-Methenyltetrahydrofolate <=> 10-Formyltetrahydrofolate. 5,10-Methenyltetrahydrofolate + H2O <=> 10-Formyltetrahydrofolate + H+ (R01655, EC 3.5.4.9). Catalysed by methylenetetrahydrofolate dehydrogenase (NADP+) / methenyltetrahydrofolate cyclohydrolase: L593_12635.
Step 4: 10-Formyltetrahydrofolate => Tetrahydrofolate. Reaction R00943. No gene is listed for this step.

Lipoic acid biosynthesis, plants and bacteria, octanoyl-ACP => dihydrolipoyl-E2/H (module M00881, partly present)
Step 1: Octanoyl-[acp] => [Lipoyl-carrier protein E2]-N6-octanoyl-L-lysine. Reaction R12427. No gene is listed for this step.
Step 2: [Lipoyl-carrier protein E2]-N6-octanoyl-L-lysine => Enzyme N6-(dihydrolipoyl)lysine. [Lipoyl-carrier protein E2]-N6-octanoyl-L-lysine + [Fe-S] cluster scaffold protein carrying a [4Fe-4S]2+ cluster + 2 S-Adenosyl-L-methionine + 2 Reduced [2Fe-2S] ferredoxin + 8 H+ <=> Enzyme N6-(dihydrolipoyl)lysine + [Fe-S] cluster scaffold protein + 2 Hydrogen sulfide + 4 Fe2+ + 2 L-Methionine + 2 5'-Deoxyadenosine + 2 Oxidized [2Fe-2S] ferredoxin (R12423, EC 2.8.1.8). Catalysed by lipoyl synthase: L593_09430.
Step 3: From the substrate of step 1: Octanoyl-[acp] => [Glycine cleavage system H]-N6-octanoyl-L-lysine. Reaction R12428. No gene is listed for this step.
Step 4: [Glycine cleavage system H]-N6-octanoyl-L-lysine => Dihydrolipoylprotein. [Glycine cleavage system H]-N6-octanoyl-L-lysine + [Fe-S] cluster scaffold protein carrying a [4Fe-4S]2+ cluster + 2 S-Adenosyl-L-methionine + 2 Reduced [2Fe-2S] ferredoxin + 8 H+ <=> Dihydrolipoylprotein + [Fe-S] cluster scaffold protein + 2 Hydrogen sulfide + 4 Fe2+ + 2 L-Methionine + 2 5'-Deoxyadenosine + 2 Oxidized [2Fe-2S] ferredoxin (R12424, EC 2.8.1.8). Catalysed by lipoyl synthase: L593_09430.

Further reactions
* Sirohydrochlorin => Cobalt-sirohydrochlorin. Sirohydrochlorin + Cobalt ion <=> Cobalt-sirohydrochlorin + 2 H+ (R05807, EC 4.99.1.3). Catalysed by sirohydrochlorin cobaltochelatase: L593_00020.
* 3-Ketoglutaryl-[acp] methyl ester => 3-Hydroxyglutaryl-[acp] methyl ester. 3-Ketoglutaryl-[acp] methyl ester + NADPH + H+ <=> 3-Hydroxyglutaryl-[acp] methyl ester + NADP+ (R10116, EC 1.1.1.100). Catalysed by 3-oxoacyl-[acyl-carrier protein] reductase: L593_00970, L593_01715, L593_08605, L593_09670.
* 3-Ketopimeloyl-[acp] methyl ester => 3-Hydroxypimeloyl-[acp] methyl ester. 3-Ketopimeloyl-[acp] methyl ester + NADPH + H+ <=> 3-Hydroxypimeloyl-[acp] methyl ester + NADP+ (R10120, EC 1.1.1.100). Catalysed by 3-oxoacyl-[acyl-carrier protein] reductase: L593_00970, L593_01715, L593_08605, L593_09670.
* Adenylyl-[sulfur-carrier protein] => Thiocarboxy-[sulfur-carrier protein]. [Enzyme]-S-sulfanylcysteine + Adenylyl-[sulfur-carrier protein] + Reduced acceptor <=> AMP + Thiocarboxy-[sulfur-carrier protein] + [Enzyme]-cysteine + Acceptor (R07461, EC 2.8.1.4). Catalysed by tRNA uracil 4-sulfurtransferase: L593_09475.
* Cob(II)yrinate a,c diamide => Adenosyl cobyrinate a,c diamide. 2 ATP + 2 Cob(II)yrinate a,c diamide + [Reduced NADPH---hemoprotein reductase] <=> 2 Triphosphate + 2 Adenosyl cobyrinate a,c diamide + [Oxidized NADPH---hemoprotein reductase] (R12184, EC 2.5.1.17). Catalysed by cob(I)alamin adenosyltransferase: L593_08500.
* 6-(Hydroxymethyl)-7,8-dihydropterin => Dihydropteroate. 6-(Hydroxymethyl)-7,8-dihydropterin + 4-Aminobenzoate <=> Dihydropteroate + H2O (R03066, EC 2.5.1.15). Catalysed by dihydropteroate synthase: L593_12810.
* 6-Hydroxymethyl-7,8-dihydropterin diphosphate => Dihydropteroate. 6-Hydroxymethyl-7,8-dihydropterin diphosphate + 4-Aminobenzoate <=> Diphosphate + Dihydropteroate (R03067, EC 2.5.1.15). Catalysed by dihydropteroate synthase: L593_12810.
* Dihydrofolate <=> Tetrahydrofolate. Tetrahydrofolate + NAD+ <=> Dihydrofolate + NADH + H+ (R00936, EC 1.5.1.3). Catalysed by dihydrofolate reductase: L593_02740.
* Dihydrofolate <=> Tetrahydrofolate. Tetrahydrofolate + NADP+ <=> Dihydrofolate + NADPH + H+ (R00939, EC 1.5.1.3). Catalysed by dihydrofolate reductase: L593_02740.
* UDP-glucose => UDP-glucuronate. UDP-glucose + H2O + 2 NAD+ <=> UDP-glucuronate + 2 NADH + 2 H+ (R00286, EC 1.1.1.22). Catalysed by UDPglucose 6-dehydrogenase: L593_04820.
* 7,8-Diaminononanoate => Dethiobiotin. ATP + 7,8-Diaminononanoate + CO2 <=> ADP + Orthophosphate + Dethiobiotin (R03182, EC 6.3.3.3). Catalysed by dethiobiotin synthetase: L593_14810.
* L-Tyrosine => Tyramine. L-Tyrosine <=> Tyramine + CO2 (R00736, EC 4.1.1.25). Catalysed by tyrosine decarboxylase / aspartate 1-decarboxylase: L593_04020.
* 3-Aminopropanal => beta-Alanine. 3-Aminopropanal + NAD+ + H2O <=> beta-Alanine + NADH + H+ (R00904, EC 1.2.1.3). Catalysed by aldehyde dehydrogenase (NAD+): L593_01005, L593_01155, L593_02430.
* Dihydrolipoylprotein => Enzyme N6-(dihydrolipoyl)lysine. Dihydrolipoylprotein + Lipoyl-carrier protein E2 <=> Glycine cleavage system H + Enzyme N6-(dihydrolipoyl)lysine (R12432, EC 2.3.1.204). Catalysed by lipoyl-[GcvH]:protein N-lipoyltransferase: L593_02705.
* D-Ribose 5-phosphate + D-Glyceraldehyde 3-phosphate + L-Glutamine => Pyridoxal phosphate. D-Ribose 5-phosphate + D-Glyceraldehyde 3-phosphate + L-Glutamine <=> Pyridoxal phosphate + L-Glutamate + 3 H2O + Orthophosphate (R10089, EC 4.3.3.6). Catalysed by pyridoxal 5'-phosphate synthase pdxS subunit: L593_14055; pyridoxal 5'-phosphate synthase pdxT subunit: L593_04500.
* Heme => Heme O. Heme + H2O + trans,trans-Farnesyl diphosphate <=> Heme O + Diphosphate (R07411, EC 2.5.1.141). Catalysed by heme o synthase: L593_15130.
* Heme O => Heme A. Heme O + H2O + 2 Acceptor <=> Heme A + 2 Reduced acceptor (R07412, EC 1.17.99.9). Catalysed by heme a synthase: L593_07980.
* GTP => 7,8-Dihydroneopterin 3'-triphosphate. GTP + H2O <=> 7,8-Dihydroneopterin 3'-triphosphate + Formate (R00424, EC 3.5.4.16). Catalysed by GTP cyclohydrolase IA: L593_06060, L593_12210.
* 7,8-Dihydroneopterin 3'-triphosphate => 6-Pyruvoyltetrahydropterin. 7,8-Dihydroneopterin 3'-triphosphate <=> 6-Pyruvoyltetrahydropterin + Triphosphate (R04286, EC 4.2.3.12). Catalysed by 6-pyruvoyltetrahydropterin/6-carboxytetrahydropterin synthase: L593_06070.
* 4-Methyl-5-(2-phosphooxyethyl)thiazole + 4-Amino-5-hydroxymethyl-2-methylpyrimidine diphosphate => Thiamin monophosphate. 4-Amino-5-hydroxymethyl-2-methylpyrimidine diphosphate + 4-Methyl-5-(2-phosphooxyethyl)thiazole <=> Diphosphate + Thiamin monophosphate (R03223, EC 2.5.1.3). Catalysed by thiamine-phosphate pyrophosphorylase: L593_06550; hydroxymethylpyrimidine kinase / phosphomethylpyrimidine kinase / thiamine-phosphate diphosphorylase: L593_03780.
* NAD+ => NADP+. ATP + NAD+ <=> ADP + NADP+ (R00104, EC 2.7.1.23). Catalysed by NAD+ kinase: L593_03260, L593_14030.
* Dihydrofolate <=> Folate. Dihydrofolate + NAD+ <=> Folate + NADH + H+ (R02235, EC 1.5.1.3). Catalysed by dihydrofolate reductase: L593_02740.
* Folate => Tetrahydrofolate. Tetrahydrofolate + 2 NAD+ <=> Folate + 2 NADH + 2 H+ (R00937, EC 1.5.1.3). Catalysed by dihydrofolate reductase: L593_02740.
* Folate => Tetrahydrofolate. Tetrahydrofolate + 2 NADP+ <=> Folate + 2 NADPH + 2 H+ (R00940, EC 1.5.1.3). Catalysed by dihydrofolate reductase: L593_02740.
* Dihydrofolate <=> Folate. Dihydrofolate + NADP+ <=> Folate + NADPH + H+ (R02236, EC 1.5.1.3). Catalysed by dihydrofolate reductase: L593_02740.
* 4-Amino-5-hydroxymethyl-2-methylpyrimidine => 4-Amino-2-methyl-5-(phosphooxymethyl)pyrimidine. ATP + 4-Amino-5-hydroxymethyl-2-methylpyrimidine <=> ADP + 4-Amino-2-methyl-5-(phosphooxymethyl)pyrimidine (R03471, EC 2.7.1.49). Catalysed by hydroxymethylpyrimidine kinase / phosphomethylpyrimidine kinase / thiamine-phosphate diphosphorylase: L593_03780.
* 5-(2-Hydroxyethyl)-4-methylthiazole => 4-Methyl-5-(2-phosphooxyethyl)thiazole. ATP + 5-(2-Hydroxyethyl)-4-methylthiazole <=> ADP + 4-Methyl-5-(2-phosphooxyethyl)thiazole (R04448, EC 2.7.1.50). Catalysed by hydroxyethylthiazole kinase: L593_06555.
* Enzyme N6-(dihydrolipoyl)lysine <=> Enzyme N6-(lipoyl)lysine. Enzyme N6-(dihydrolipoyl)lysine + NAD+ <=> Enzyme N6-(lipoyl)lysine + NADH + H+ (R07618, EC 1.8.1.4). Catalysed by dihydrolipoyl dehydrogenase: L593_09470.
* L-Methionine => S-Adenosyl-L-methionine. Orthophosphate + Diphosphate + S-Adenosyl-L-methionine <=> ATP + L-Methionine + H2O (R00177, EC 2.5.1.6). Catalysed by S-adenosylmethionine synthetase: L593_11555.
* Nicotinate => Nicotinate D-ribonucleotide. Nicotinate D-ribonucleotide + Diphosphate + ADP + Orthophosphate <=> Nicotinate + 5-Phospho-alpha-D-ribose 1-diphosphate + ATP + H2O + H+ (R01724, EC 6.3.4.21). Catalysed by nicotinate phosphoribosyltransferase: L593_05375, L593_10800.
* Cob(I)alamin => Cobamide coenzyme. ATP + Cob(I)alamin <=> Triphosphate + Cobamide coenzyme (R01492, EC 2.5.1.17). Catalysed by cob(I)alamin adenosyltransferase: L593_08500.
* Octanoic acid => [Lipoyl-carrier protein E2]-N6-octanoyl-L-lysine. ATP + Octanoic acid + Lipoyl-carrier protein E2 <=> [Lipoyl-carrier protein E2]-N6-octanoyl-L-lysine + AMP + Diphosphate (R12429, EC 6.3.1.20). Catalysed by lipoate---protein ligase: L593_01630.
* 7,8-Dihydrobiopterin => Tetrahydrobiopterin. Tetrahydrobiopterin + NADP+ <=> 7,8-Dihydrobiopterin + NADPH + H+ (R11765, EC 1.5.1.3). Catalysed by dihydrofolate reductase: L593_02740.

Modules complete in this genome
* Adenine ribonucleotide biosynthesis, IMP => ADP,ATP (M00049)
* De novo pyrimidine biosynthesis, glutamine (+ PRPP) => UMP (M00051)
* Pyrimidine ribonucleotide biosynthesis, UMP => UDP/UTP,CDP/CTP (M00052)
* F420 biosynthesis, archaea (M00378)
* Heme biosynthesis, archaea, siroheme => heme (M00847)
* Molybdenum cofactor biosynthesis, GTP => molybdenum cofactor (M00880)
* Coenzyme A biosynthesis, archaea, 2-oxoisovalerate => 4-phosphopantoate => CoA (M00914)
* Pyridoxal phosphate biosynthesis, R5P + glyceraldehyde-3P + glutamine => pyridoxal-P (M00916)
* Biotin biosynthesis, BioU pathway, pimeloyl-ACP/CoA => biotin (M00950)
* Thiamine biosynthesis, archaea, AIR (+ NAD+) => TMP/TPP (M00896)
